One subsystem of Brevundimonas-naejangsanensis (paromita98/RECONSTRUCTION-OF-GENOME-SCALE-METABOLIC-MODEL), a genome-scale metabolic model of Brevundimonas naejangsanensis: 3 reactions and 1 gene.

- ATP + Pantetheine => H+ + ADP + Phosphopantetheine in the cytosol. ATP:pantothenate 4'-phosphotransferase (EC 2.7.1.33), encoded by NZ_CP032707_1_2886447_2885677.
- ATP + N-Pantothenoylcysteine => H+ + ADP + (R)-4'-Phosphopantothenoyl-L-cysteine in the cytosol. ATP:pantothenate 4'-phosphotransferase (EC 2.7.1.33), encoded by NZ_CP032707_1_2886447_2885677.
- ATP + PAN => H+ + ADP + 4-phosphopantothenate in the cytosol. ATP:pantothenate 4'-phosphotransferase (EC 2.7.1.33), encoded by NZ_CP032707_1_2886447_2885677.

Subsystem: phosphopantothenate biosynthesis I